A KEGG organism pathway
Organism: Comamonas kerstersii (Prokaryotes > Bacteria > Betaproteobacteria > Comamonas)
Genes are placed on KEGG's reference pathway by orthology. The organism may not use every step.

## Reaction sequence 1
1) Nitrate => Nitrite. Nitrite + Acceptor + H2O <=> Nitrate + Reduced acceptor (R00798, EC 1.7.99.-). Catalysed by assimilatory nitrate reductase catalytic subunit: B5M06_00085; nitrate reductase (cytochrome): B5M06_11495; nitrate reductase (cytochrome), electron transfer subunit: B5M06_11500.
2) Nitrite => Ammonia. Ammonia + 3 NAD+ + 2 H2O <=> Nitrite + 3 NADH + 3 H+ (R00787, EC 1.7.1.4). Catalysed by nitrite reductase [NAD(P)H] small subunit: B5M06_00080; nitrite reductase [NAD(P)H] large subunit: B5M06_00075. Alternatively: Ammonia + 3 NADP+ + 2 H2O <=> Nitrite + 3 NADPH + 3 H+ (R00789, EC 1.7.1.4). Catalysed by nitrite reductase [NAD(P)H] small subunit: B5M06_00080; nitrite reductase [NAD(P)H] large subunit: B5M06_00075.

## Further reactions
  Nitrate => Nitrite. 2 Ferrocytochrome + Nitrate <=> 2 Ferricytochrome + Nitrite + H2O (R03071, EC 1.9.6.1). Catalysed by nitrate reductase (cytochrome): B5M06_11495.

This pathway is Nitrogen cycle - Comamonas kerstersii.
KEGG pathway cke01310
Class: Pathway map

## Modules complete in this genome
  Assimilatory nitrate reduction, nitrate => ammonia (M00531)
